De Novo Triacylglycerol Biosynthesis TG(a-21:0/a-21:0/i-18:0) (SMP0103257, PW104297)

Organism: Mus musculus
Category: Metabolic

Summary:
A triglyceride (TG, triacylglycerol, TAG, or triacylglyceride) is an ester derived from glycerol and three fatty acids. Triglycerides are the main constituents of body fat in humans and other animals, as well as vegetable fat. They are also present in the blood to enable the bidirectional transference of adipose fat and blood glucose from the liver, and are a major component of human skin oils (Wikipedia). De novo biosynthesis of triglycerides is also known as the phosphatidic acid pathway, and it is mainly associated with the liver and adipose tissue. All membrane-localized enzymes are coloured dark green in the image. First, dihydroxyacetone phosphate (or glycerone phosphate) from glycolysis is used by the cytosolic enzyme glycerol-3-phosphate dehydrogenase [NAD(+)] to synthesize sn-glycerol 3-phosphate. Second, the mitochondrial outer membrane enzyme glycerol-3-phosphate acyltransferase esterifies an acyl-group to the sn-1 position of sn-glycerol 3-phosphate to form 1-acyl-sn-glycerol 3-phosphate (lysophosphatidic acid or LPA). The next three steps are localized to the endoplasmic reticulum membrane. The enzyme 1-acyl-sn-glycerol-3-phosphate acyltransferase converts LPA into phosphatidic acid (1,2-diacyl-sn-glycerol 3-phosphate) by esterifying an acyl-group to the sn-2 position of the glycerol backbone. Next, magnesium-dependent phosphatidate phosphatase catalyzes the conversion of phosphatidic acid into diacylglycerol. Last, the enzyme diacylglycerol O-acyltransferase synthesizes triacylglycerol from diacylglycerol and a fatty acyl-CoA.

Proteins:
Diacylglycerol O-acyltransferase 1 (Dgat1, Q9Z2A7); Glycerol-3-phosphate acyltransferase 1, mitochondrial (Gpam, Q61586); Phosphatidate phosphatase LPIN1 (Lpin1, Q91ZP3); 1-acyl-sn-glycerol-3-phosphate acyltransferase beta (Agpat2, Q8K3K7); Glycerol-3-phosphate dehydrogenase [NAD(+)], cytoplasmic (Gpd1, P13707)

Metabolites:
Anteisoheneicosanoyl-CoA; Coenzyme A; DG(a-21:0/a-21:0/0:0); Dihydroxyacetone phosphate; Glycerol 3-phosphate; Hydrogen Ion; Isooctadecanoyl-CoA; LPA(a-21:0/0:0); NAD; NADH; PA(a-21:0/a-21:0); Phosphate; TG(a-21:0/a-21:0/i-18:0); Water

Steps:
1. NADH + Dihydroxyacetone phosphate + Hydrogen Ion => NAD + Glycerol 3-phosphate; catalyst: Glycerol-3-phosphate dehydrogenase [NAD(+)], cytoplasmic (Gpd1)
2. Anteisoheneicosanoyl-CoA + Glycerol 3-phosphate => Coenzyme A + LPA(a-21:0/0:0); catalyst: Glycerol-3-phosphate acyltransferase 1, mitochondrial (Gpam)
3. Transport: LPA(a-21:0/0:0) [Mitochondrial Outer Membrane] => LPA(a-21:0/0:0) [Endoplasmic Reticulum Membrane]
4. Anteisoheneicosanoyl-CoA + LPA(a-21:0/0:0) => Coenzyme A + PA(a-21:0/a-21:0); catalyst: 1-acyl-sn-glycerol-3-phosphate acyltransferase beta (Agpat2)
5. Water + PA(a-21:0/a-21:0) => DG(a-21:0/a-21:0/0:0) + Phosphate; catalyst: Phosphatidate phosphatase LPIN1 (Lpin1)
6. DG(a-21:0/a-21:0/0:0) + Isooctadecanoyl-CoA => Coenzyme A + TG(a-21:0/a-21:0/i-18:0); catalyst: Diacylglycerol O-acyltransferase 1 (Dgat1)

Linked pathways:
Glycolysis via Dihydroxyacetone phosphate